Fructose and mannose metabolism in Desulforamulus reducens
Subsystem of 59610.0 (lanl/friendlyNets), a genome-scale metabolic model of Desulforamulus reducens. It holds 9 reactions and 11 genes.
The model file names no subsystems; reactions are grouped by the subsystem or pathway that their identifiers have in BiGG, VMH, KEGG or MetaCyc, so a group may be only a fragment of its pathway.

reaction | equation | compartment | EC | gene rule | PMID
ATP:D-mannose 6-phosphotransferase | D-Mannose + ATP → D-mannose-6-phosphate + ADP + H+ | cytosol | 2.7.1.1, 2.7.1.7 | ABO50335.1 | -
D-Mannose 6-phosphate 1,6-phosphomutase | D-mannose-6-phosphate ⇌ D-Mannose1-phosphate | cytosol | 5.4.2.8 | ABO51628.1 or ABO50844.1 or ABO49928.1 | -
GTP:alpha-D-mannose-1-phosphate guanylyltransferase | GTP + D-Mannose1-phosphate → PPi + GDP-mannose | cytosol | 2.7.7.13 | ABO51638.1 or ABO49927.1 | -
GDP-mannose 4,6-hydro-lyase (GDP-4-dehydro-6-deoxy-D-mannose-forming) | GDP-mannose → H2O + GDP-4-dehydro-D-rhamnose | cytosol | 4.2.1.47 | ABO51637.1 or ABO49924.1 | -
GDP-L-fucose:NADP+ 4-oxidoreductase (3,5-epimerizing) | GDP-L-fucose + NADP ⇌ NADPH + H+ + GDP-4-dehydro-D-rhamnose | cytosol | 1.1.1.271 | ABO49925.1 | -
GDP:D-mannose-1-phosphate guanylyltransferase | GDP + D-Mannose1-phosphate → Phosphate + GDP-mannose | cytosol | 2.7.7.22 | ABO51638.1 or ABO49927.1 | -
D-mannose-6-phosphate aldose-ketose-isomerase | D-mannose-6-phosphate → 6-O-phosphonato-beta-D-fructofuranose | cytosol | 5.3.1.8 | - | -
D-Fructose 1-phosphate D-glyceraldehyde-3-phosphate-lyase | D-fructose-1-phosphate ⇌ D-Glyceraldehyde + Glycerone-phosphate | cytosol | 4.1.2.13 | ABO51678.1 | -
D-Glucitol:NAD+ 2-oxidoreductase | Sorbitol + NAD ⇌ D-Fructose + NADH + H+ | cytosol | 1.1.1.124, 1.1.1.138, 1.1.1.14 | ABO51756.1 | -

Genes: ABO51637.1, ABO49924.1, ABO51638.1, ABO49927.1, ABO50335.1, ABO51678.1, ABO49925.1, ABO51756.1, ABO51628.1, ABO50844.1, ABO49928.1